One subsystem of 179628.0 (lanl/friendlyNets), a genome-scale metabolic model of Clostridium thermopalmarium: 103 reactions and 89 genes.
The model file names no subsystems; reactions are grouped by the subsystem or pathway that their identifiers have in BiGG, VMH, KEGG or MetaCyc, so a group may be only a fragment of its pathway.

1. Transport of dicarboxylates, extracellular, EC 2.A.56.-.-
   H+ [extracellular space] + Fumarate [extracellular space] ⇌ Fumarate [cytosol] + H+ [cytosol]
   Genes: WP_106024180.1 or WP_061857891.1 or WP_061858755.1 or WP_061858722.1

2. D-galactose transport via ABC system
   Galactose [extracellular space] + H2O [cytosol] + ATP [cytosol] → Galactose [cytosol] + ADP [cytosol] + Phosphate [cytosol] + H+ [cytosol]
   Genes: WP_061859058.1 or WP_061859057.1 or WP_061859056.1

3. Transport of succinate, extracellular, EC 2.A.56.-.-
   Succinate [extracellular space] + H+ [extracellular space] ⇌ Succinate [cytosol] + H+ [cytosol]
   Genes: WP_106024180.1 or WP_061857891.1 or WP_061858755.1 or WP_061858722.1

4. L-methionine R-oxide transport via ABC system
   L-methionine R-oxide [extracellular space] + H2O [cytosol] + ATP [cytosol] → L-methionine R-oxide [cytosol] + ADP [cytosol] + Phosphate [cytosol] + H+ [cytosol]
   Genes: WP_061858337.1 and WP_061858294.1

5. Lead (Pb+2) ABC transporter
   Pb [cytosol] + H2O [cytosol] + ATP [cytosol] → Pb [extracellular space] + ADP [cytosol] + Phosphate [cytosol] + H+ [cytosol]
   Genes: WP_061857557.1

6. D-xylose transport via ABC system
   Xylose [extracellular space] + H2O [cytosol] + ATP [cytosol] → Xylose [cytosol] + ADP [cytosol] + Phosphate [cytosol] + H+ [cytosol]
   Genes: WP_061858941.1 or WP_061858943.1 or WP_061858942.1

7. salicin transport via PEP:Pyr PTS
   Phosphoenolpyruvate [cytosol] + Salicin [extracellular space] ⇌ Salicin-6P [cytosol] + Pyruvate [cytosol]
   Genes: WP_061858434.1

8. D-glucosamine transport via PEP:Pyr PTS
   GLUM [extracellular space] + Phosphoenolpyruvate [cytosol] ⇌ D-Glucosamine phosphate [cytosol] + Pyruvate [cytosol]
   Genes: WP_061858434.1

9. D-fructose transport via PEP:Pyr PTS
   D-Fructose [extracellular space] + Phosphoenolpyruvate [cytosol] ⇌ D-fructose-1-phosphate [cytosol] + Pyruvate [cytosol]
   Genes: WP_061858979.1 or WP_061858979.1 or WP_061858434.1 or WP_061858979.1

10. mannitol transport via PEP:Pyr PTS
   D-Mannitol [extracellular space] + Phosphoenolpyruvate [cytosol] ⇌ D-mannitol-1-phosphate [cytosol] + Pyruvate [cytosol]
   Genes: WP_061858447.1 or WP_061858445.1 or WP_061858434.1 or WP_061858445.1

11. maltose transport via PEP:Pyr PTS
   Maltose [extracellular space] + Phosphoenolpyruvate [cytosol] ⇌ maltose-6-phosphate [cytosol] + Pyruvate [cytosol]
   Genes: WP_061858074.1 or WP_061858434.1 or WP_061858074.1

12. sucrose transport via PEP:Pyr PTS
   Sucrose [extracellular space] + Phosphoenolpyruvate [cytosol] ⇌ 6-Phosphosucrose [cytosol] + Pyruvate [cytosol]
   Genes: WP_061858434.1

13. Galactitol transport via PEP:Pyr PTS
   Dulcose [extracellular space] + Phosphoenolpyruvate [cytosol] ⇌ Galactitol 1-phosphate [cytosol] + Pyruvate [cytosol]
   Genes: WP_061858434.1 or WP_061857903.1 or WP_061857902.1 or WP_061857904.1

14. N-Acetyl-D-glucosamine transport via PEP:Pyr PTS
   N-Acetyl-D-glucosamine [extracellular space] + Phosphoenolpyruvate [cytosol] ⇌ Pyruvate [cytosol] + N-Acetyl-D-glucosamine 6-phosphate [cytosol]
   Genes: WP_061858434.1

15. arbutin transport via PEP:Pyr PTS
   Ursin [extracellular space] + Phosphoenolpyruvate [cytosol] ⇌ Arbutin-6P [cytosol] + Pyruvate [cytosol]
   Genes: WP_061858434.1

16. D-sorbitol transport via PEP:Pyr PTS (periplasm)
   Sorbitol [extracellular space] + Phosphoenolpyruvate [cytosol] ⇌ Pyruvate [cytosol] + Sorbitol 6-phosphate [cytosol]
   Genes: WP_061859210.1 or WP_061858434.1 or WP_061859211.1 or WP_061859210.1

17. D-mannose transport via PEP:Pyr PTS
   D-Mannose [extracellular space] + Phosphoenolpyruvate [cytosol] ⇌ D-mannose-6-phosphate [cytosol] + Pyruvate [cytosol]
   Genes: WP_061858434.1

18. D-glucose transport via PEP:Pyr PTS
   D-Glucose [extracellular space] + Phosphoenolpyruvate [cytosol] ⇌ Pyruvate [cytosol] + D-glucose-6-phosphate [cytosol]
   Genes: WP_061857905.1 or WP_061858246.1 or WP_061858246.1 or WP_061858434.1 or WP_061858074.1 or WP_061858074.1 or WP_061858246.1 or WP_061857433.1

19. trehalose transport via PEP:Pyr PTS
   TRHL [extracellular space] + Phosphoenolpyruvate [cytosol] ⇌ Trehalose 6-phosphate [cytosol] + Pyruvate [cytosol]
   Genes: WP_061858434.1

20. cellobiose transport via PEP:Pyr PTS
   CELB [extracellular space] + Phosphoenolpyruvate [cytosol] ⇌ Pyruvate [cytosol] + cellobiose 6-phoshate [cytosol]
   Genes: WP_061858871.1 or WP_061858869.1

21. Cadmium-translocating P-type ATPase, EC 3.6.3.3, 3.6.3.46, 3.A.3.-.-
   Cd2+ [cytosol] + H2O [cytosol] + ATP [cytosol] → Cd2+ [extracellular space] + ADP [cytosol] + Phosphate [cytosol] + H+ [cytosol]
   Genes: WP_061857557.1

22. Cob(1)alamin transport via ABC system (periplasm), EC 3.6.3.33
   Cbl [extracellular space] + H2O [cytosol] + ATP [cytosol] → Cbl [cytosol] + ADP [cytosol] + Phosphate [cytosol] + H+ [cytosol]
   Genes: WP_061859082.1 or WP_207644365.1 or WP_061859081.1

23. Na+/glutamate symport
   L-Glutamate [extracellular space] + Na+ [extracellular space] ⇌ Na+ [cytosol] + L-Glutamate [cytosol]
   Genes: WP_061858768.1

24. GLUt2
   L-Glutamate [extracellular space] + H+ [extracellular space] ⇌ L-Glutamate [cytosol] + H+ [cytosol]
   Genes: WP_061858768.1

25. nonpolar-amino-acid-transporting ATPase, EC 3.6.3.22
   L-Leucine [extracellular space] + H2O [cytosol] + ATP [cytosol] → L-Leucine [cytosol] + ADP [cytosol] + Phosphate [cytosol] + H+ [cytosol]
   Genes: WP_061857160.1 or WP_061857161.1 or WP_061857157.1 or WP_061857159.1 or WP_061857158.1

26. chromate transport out via proton antiport, EC 2.A.51.-.-
   chromate [cytosol] + H+ [extracellular space] ⇌ chromate [extracellular space] + H+ [cytosol]
   Genes: WP_061857960.1 or WP_061857959.1

27. transport of (r)-3-hydroxybutanoate [extraorganism-cytosol](passive)
   (R)-3-Hydroxybutanoate [extracellular space] ⇌ (R)-3-Hydroxybutanoate [cytosol]
   Genes: WP_061857884.1

28. Ammonia transport via diffusion
   NH3 [extracellular space] ⇌ NH3 [cytosol]
   Genes: WP_061859045.1

29. nickel transport via ABC system, EC 3.6.3.24, 7.2.2.i
   Ni2+ [extracellular space] + H2O [cytosol] + ATP [cytosol] → Ni2+ [cytosol] + ADP [cytosol] + Phosphate [cytosol] + H+ [cytosol]
   Genes: WP_061858148.1 or WP_061858145.1 or WP_061858205.1 or WP_061858146.1 or WP_061858147.1

30. hexanesulfonate transport via ABC system
   hexanesulfonate [extracellular space] + H2O [cytosol] + ATP [cytosol] → hexanesulfonate [cytosol] + ADP [cytosol] + Phosphate [cytosol] + H+ [cytosol]
   Genes: WP_061858905.1 and WP_061858921.1

31. potassium irreversible transport via proton symporter, EC 2.A.37.-.-
   K+ [extracellular space] + H+ [extracellular space] ⇌ K+ [cytosol] + H+ [cytosol]
   Genes: WP_061858858.1 or WP_061858859.1

32. phosphate-transporting ATPase, EC 3.6.3.27, 3.A.1.7.-, 7.3.2.1
   Phosphate [extracellular space] + H2O [cytosol] + ATP [cytosol] → ADP [cytosol] + 2 Phosphate [cytosol] + H+ [cytosol]
   Genes: WP_061857236.1 or WP_061858830.1 or WP_061858810.1

33. nonpolar-amino-acid-transporting ATPase, EC 3.6.3.22
   L-Methionine [extracellular space] + H2O [cytosol] + ATP [cytosol] → L-Methionine [cytosol] + ADP [cytosol] + Phosphate [cytosol] + H+ [cytosol]
   Genes: (WP_061858337.1 and WP_061858294.1) or WP_061858293.1 or WP_061858875.1

34. zinc transport via ABC system, EC 3.A.1.15.-, 7.2.2.s
   Zn2+ [extracellular space] + H2O [cytosol] + ATP [cytosol] → Zn2+ [cytosol] + ADP [cytosol] + Phosphate [cytosol] + H+ [cytosol]
   Genes: WP_061859173.1 or WP_061859175.1 or WP_061859174.1

35. ethanesulfonate transport via ABC system
   ethanesulfonate [extracellular space] + H2O [cytosol] + ATP [cytosol] → ethanesulfonate [cytosol] + ADP [cytosol] + Phosphate [cytosol] + H+ [cytosol]
   Genes: WP_061858905.1 and WP_061858921.1

36. ATP phosphohydrolase (taurine-importing), EC 3.6.3.36, 3.A.1.17.-
   Taurine [extracellular space] + H2O [cytosol] + ATP [cytosol] → Taurine [cytosol] + ADP [cytosol] + Phosphate [cytosol] + H+ [cytosol]
   Genes: WP_061858923.1 or (WP_061858905.1 and WP_061858921.1)

37. 2-dehydro-3-deoxy-D-gluconate transport via proton symport, reversible
   2-keto-3-deoxygluconate [extracellular space] + H+ [extracellular space] ⇌ H+ [cytosol] + 2-keto-3-deoxygluconate [cytosol]
   Genes: WP_061857911.1

38. spermidine transport via ABC system, EC 3.6.3.31
   Spermidine [extracellular space] + H2O [cytosol] + ATP [cytosol] → Spermidine [cytosol] + ADP [cytosol] + Phosphate [cytosol] + H+ [cytosol]
   Genes: WP_082787909.1 or WP_061859087.1 or WP_061857615.1 or WP_106024650.1

39. ferrichrome transport via ABC system
   Ferrichrome [extracellular space] + H2O [cytosol] + ATP [cytosol] → Ferrichrome [cytosol] + ADP [cytosol] + Phosphate [cytosol] + H+ [cytosol]
   Genes: WP_061857628.1

40. D-methionine transport via ABC system, EC 7.4.2.j
   D-Methionine [extracellular space] + H2O [cytosol] + ATP [cytosol] → D-Methionine [cytosol] + ADP [cytosol] + Phosphate [cytosol] + H+ [cytosol]
   Genes: WP_061858337.1 and WP_061858294.1

41. Aspartate-H+ symport
   L-Aspartate [extracellular space] + H+ [extracellular space] ⇌ L-Aspartate [cytosol] + H+ [cytosol]
   Genes: WP_061858768.1

42. Butyro-betaine ABC transport
   Butyro-betaine [extracellular space] + H2O [cytosol] + ATP [cytosol] → Butyro-betaine [cytosol] + ADP [cytosol] + Phosphate [cytosol] + H+ [cytosol]
   Genes: WP_061857694.1 and WP_061857693.1 and WP_061857695.1

43. Gly-Cys ABC transporters, EC 3.A.1.5.-
   Gly-Cys [extracellular space] + H2O [cytosol] + ATP [cytosol] → ADP [cytosol] + Phosphate [cytosol] + H+ [cytosol] + Gly-Cys [cytosol]
   Genes: WP_061857092.1 or WP_061857091.1

44. putrescine transport via ABC system, EC 3.6.3.31
   Putrescine [extracellular space] + H2O [cytosol] + ATP [cytosol] → Putrescine [cytosol] + ADP [cytosol] + Phosphate [cytosol] + H+ [cytosol]
   Genes: WP_082787909.1 or WP_061859087.1 or WP_061857615.1 or WP_106024650.1

45. riboflavin transport in via proton symport
   Riboflavin [extracellular space] + H+ [extracellular space] ⇌ H+ [cytosol] + Riboflavin [cytosol]
   Genes: WP_061857966.1

46. ATP phosphohydrolase (vitamin B12-importing), EC 3.6.3.33
   Vitamin B12r [extracellular space] + H2O [cytosol] + ATP [cytosol] → Vitamin B12r [cytosol] + ADP [cytosol] + Phosphate [cytosol] + H+ [cytosol]
   Genes: WP_061859081.1

47. Isethionate transport via ABC system
   Isethionate [extracellular space] + H2O [cytosol] + ATP [cytosol] → Isethionate [cytosol] + ADP [cytosol] + Phosphate [cytosol] + H+ [cytosol]
   Genes: WP_061858905.1 and WP_061858921.1

48. butanesulfonate transport via ABC system
   butanesulfonate [extracellular space] + H2O [cytosol] + ATP [cytosol] → butanesulfonate [cytosol] + ADP [cytosol] + Phosphate [cytosol] + H+ [cytosol]
   Genes: WP_061858905.1 and WP_061858921.1

49. Glycine betaine transport via ABC system, EC 3.A.1.12.-
   BET [extracellular space] + H2O [cytosol] + ATP [cytosol] → BET [cytosol] + ADP [cytosol] + Phosphate [cytosol] + H+ [cytosol]
   Genes: (WP_061857694.1 and WP_061857693.1 and WP_061857695.1) or WP_061857695.1

50. L-tryptophan transport in via proton symport, EC 2.A.3.1.-
   L-Tryptophan [extracellular space] + H+ [extracellular space] ⇌ L-Tryptophan [cytosol] + H+ [cytosol]
   Genes: WP_061858611.1

51. sulfate-transporting ATPase, EC 3.6.3.25
   Sulfate [extracellular space] + H2O [cytosol] + ATP [cytosol] → Sulfate [cytosol] + ADP [cytosol] + Phosphate [cytosol] + H+ [cytosol]
   Genes: WP_061858840.1

52. Proton sodium antiport
   H+ [cytosol] + Na+ [extracellular space] ⇌ H+ [extracellular space] + Na+ [cytosol]
   Genes: WP_061858610.1 or WP_061858024.1 or WP_061858610.1 or WP_061858024.1 or WP_061858576.1

53. manganese transport in via proton symport, EC 2.A.55.-.-
   Mn2+ [extracellular space] + H+ [extracellular space] → Mn2+ [cytosol] + H+ [cytosol]
   Genes: WP_061859075.1

54. cobalt (Co+2) transport via diffusion (extracellular to periplasm)
   Co2+ [cytosol] ⇌ Co2+ [extracellular space]
   Genes: WP_061857826.1 or WP_061857173.1

55. arsenobetaine transport in via ABC system
   ARSENOBETAINE [extracellular space] + H2O [cytosol] + ATP [cytosol] → ARSENOBETAINE [cytosol] + ADP [cytosol] + Phosphate [cytosol] + H+ [cytosol]
   Genes: WP_061857694.1 and WP_061857693.1 and WP_061857695.1

56. L-methionine S-oxide transport via ABC system
   L-Methionine S-oxide [extracellular space] + H2O [cytosol] + ATP [cytosol] → ADP [cytosol] + Phosphate [cytosol] + H+ [cytosol] + L-Methionine S-oxide [cytosol]
   Genes: WP_061858337.1 and WP_061858294.1

57. Mercury (Hg+2) ABC transporter (periplasm)
   Hg2+ [cytosol] + H2O [cytosol] + ATP [cytosol] → Hg2+ [extracellular space] + ADP [cytosol] + Phosphate [cytosol] + H+ [cytosol]
   Genes: WP_061857557.1

58. nitrate-transporting ATPase, EC 3.6.3.26, 7.3.2.e
   Nitrate [extracellular space] + H2O [cytosol] + ATP [cytosol] → Nitrate [cytosol] + ADP [cytosol] + Phosphate [cytosol] + H+ [cytosol]
   Genes: WP_061858923.1

59. D-malate transport in via proton symport
   D-Malate [extracellular space] + H+ [extracellular space] ⇌ D-Malate [cytosol] + H+ [cytosol]
   Genes: WP_106024180.1 or WP_061857891.1

60. cysteate transport via ABC system
   L-Cysteate [extracellular space] + H2O [cytosol] + ATP [cytosol] → L-Cysteate [cytosol] + ADP [cytosol] + Phosphate [cytosol] + H+ [cytosol]
   Genes: WP_061858905.1 and WP_061858921.1

61. phosphate transport in/out via three Na+ symporter, EC 2.A.58.-.-
   Phosphate [extracellular space] + 3 Na+ [extracellular space] ⇌ Phosphate [cytosol] + 3 Na+ [cytosol]
   Genes: WP_061858432.1

62. MOPS transport via ABC system
   MOPS [extracellular space] + H2O [cytosol] + ATP [cytosol] → MOPS [cytosol] + ADP [cytosol] + Phosphate [cytosol] + H+ [cytosol]
   Genes: WP_061858905.1 and WP_061858921.1

63. monosaccharide-transporting ATPase, EC 3.6.3.17
   D-Ribose [extracellular space] + H2O [cytosol] + ATP [cytosol] → ADP [cytosol] + Phosphate [cytosol] + H+ [cytosol] + D-Ribose [cytosol]
   Genes: WP_061858324.1 or WP_061858321.1 or WP_061858323.1 or WP_061858322.1

64. Crotono-betaine ABC transport
   crotonobetaine [extracellular space] + H2O [cytosol] + ATP [cytosol] → crotonobetaine [cytosol] + ADP [cytosol] + Phosphate [cytosol] + H+ [cytosol]
   Genes: WP_061857694.1 and WP_061857693.1 and WP_061857695.1

65. sulfoacetate transport via ABC system
   Sulfoacetate [extracellular space] + H2O [cytosol] + ATP [cytosol] → Sulfoacetate [cytosol] + ADP [cytosol] + Phosphate [cytosol] + H+ [cytosol]
   Genes: WP_061858905.1 and WP_061858921.1

66. thiosulfate transport via ABC system, EC 3.6.3.25, 7.3.2.d
   H2S2O3 [extracellular space] + H2O [cytosol] + ATP [cytosol] → ADP [cytosol] + Phosphate [cytosol] + H+ [cytosol] + H2S2O3 [cytosol]
   Genes: WP_061858840.1

67. nonpolar-amino-acid-transporting ATPase, EC 3.6.3.22
   L-Isoleucine [extracellular space] + H2O [cytosol] + ATP [cytosol] → ADP [cytosol] + Phosphate [cytosol] + H+ [cytosol] + L-Isoleucine [cytosol]
   Genes: WP_061857158.1 or WP_061857160.1 or WP_061857161.1 or WP_061857157.1 or WP_061857159.1

68. Biotin ABC transporter
   BIOT [extracellular space] + H2O [cytosol] + ATP [cytosol] → ADP [cytosol] + Phosphate [cytosol] + H+ [cytosol] + BIOT [cytosol]
   Genes: WP_061859127.1

69. Vitamin ABC transport
   Vitamin B12 [extracellular space] + H2O [cytosol] + ATP [cytosol] → Vitamin B12 [cytosol] + ADP [cytosol] + Phosphate [cytosol] + H+ [cytosol]
   Genes: WP_061859081.1 or WP_061859082.1 or WP_207644365.1

70. methanesulfonate transport via ABC system
   methanesulfonate [extracellular space] + H2O [cytosol] + ATP [cytosol] → methanesulfonate [cytosol] + ADP [cytosol] + Phosphate [cytosol] + H+ [cytosol]
   Genes: WP_061858905.1 and WP_061858921.1

71. Uracil permease, EC 2.A.40.-.-
   Uracil [extracellular space] + H+ [extracellular space] ⇌ H+ [cytosol] + Uracil [cytosol]
   Genes: WP_061858288.1

72. nonpolar-amino-acid-transporting ATPase, EC 3.6.3.22
   L-Valine [extracellular space] + H2O [cytosol] + ATP [cytosol] → ADP [cytosol] + Phosphate [cytosol] + H+ [cytosol] + L-Valine [cytosol]
   Genes: WP_061857158.1 or WP_061857160.1 or WP_061857161.1 or WP_061857157.1 or WP_061857159.1

73. L-cystine transport via ABC system, EC 3.A.1.3.-
   L-Cystine [extracellular space] + H2O [cytosol] + ATP [cytosol] ⇌ L-Cystine [cytosol] + ADP [cytosol] + Phosphate [cytosol] + H+ [cytosol]
   Genes: WP_061857577.1 or WP_061857576.1 or WP_061857575.1

74. Adenosylcobalamin transport via ABC system (periplasm), EC 3.6.3.33
   Calomide [extracellular space] + H2O [cytosol] + ATP [cytosol] → ADP [cytosol] + Phosphate [cytosol] + H+ [cytosol] + Calomide [cytosol]
   Genes: WP_061859081.1 or WP_061859082.1 or WP_207644365.1

75. H2Ot5
   H2O [cytosol] → H2O [extracellular space]

76. ATP phosphohydrolase (ferric-ion-transporting), EC 3.6.3.30, 7.2.2.e
   fe3 [extracellular space] + H2O [cytosol] + ATP [cytosol] → fe3 [cytosol] + ADP [cytosol] + Phosphate [cytosol] + H+ [cytosol]

77. O2 transport via diffusion
   O2 [extracellular space] ⇌ O2 [cytosol]

78. CO2 transporter via diffusion
   CO2 [extracellular space] ⇌ CO2 [cytosol]

79. ADNt2r
   H+ [extracellular space] + Adenosine [extracellular space] → H+ [cytosol] + Adenosine [cytosol]

80. CoA transporter
   CoA [extracellular space] → CoA [cytosol]

81. calcium transport in/out via proton antiporter, EC 2.A.19.-.-
   Ca2+ [extracellular space] + H+ [cytosol] → Ca2+ [cytosol] + H+ [extracellular space]

82. GTP transport via diffusion (extracellular to periplasm)
   GTP [extracellular space] → GTP [cytosol]

83. NMN permease (periplasm)
   Nicotinamide ribonucleotide [extracellular space] → Nicotinamide ribonucleotide [cytosol]

84. Transport of 7,8-diaminononanoate, extracellular
   7-8-Diaminononanoate [cytosol] + H+ [cytosol] → H+ [extracellular space] + 7-8-Diaminononanoate [extracellular space]

85. S-adenosylmethionine permease SAM3
   S-Adenosyl-L-methionine [extracellular space] + H+ [extracellular space] → S-Adenosyl-L-methionine [cytosol] + H+ [cytosol]

86. Transport of deoxyadenosine, extracellular
   H+ [extracellular space] + Deoxyadenosine [extracellular space] → H+ [cytosol] + Deoxyadenosine [cytosol]

87. Heme transport via ABC system
   H2O [cytosol] + ATP [cytosol] + Heme [extracellular space] → ADP [cytosol] + Phosphate [cytosol] + Heme [cytosol] + H+ [cytosol]

88. Thiamine transporter
   H+ [extracellular space] + Thiamin [extracellular space] → H+ [cytosol] + Thiamin [cytosol]

89. NADP transporter
   NADP [extracellular space] → NADP [cytosol]

90. Transport of 8-amino-7-oxononanoate, extracellular
   H+ [extracellular space] + 8-Amino-7-oxononanoate [extracellular space] → H+ [cytosol] + 8-Amino-7-oxononanoate [cytosol]

91. folate transport via proton simport
   H+ [extracellular space] + Folate [extracellular space] → H+ [cytosol] + Folate [cytosol]

92. 1,2 diacylglycerol transport via flipping (periplasm to cytoplasm, n-C18:0)
   1,2-Diacyl-sn-glycerol dioctadecanoyl [extracellular space] → 1,2-Diacyl-sn-glycerol dioctadecanoyl [cytosol]

93. Reduced glutathione via ABC system (periplasm), EC 7.4.2.i
   H2O [cytosol] + ATP [cytosol] + GSH [extracellular space] → ADP [cytosol] + Phosphate [cytosol] + GSH [cytosol] + H+ [cytosol]

94. Chloride/proton antiport
   H+ [cytosol] + 2 Cl- [extracellular space] → H+ [extracellular space] + 2 Cl- [cytosol]

95. TRANS-RXNBWI-115525
   H+ [cytosol] + fe3 [extracellular space] → H+ [extracellular space] + fe3 [cytosol]

96. Transport of Fe2+
   H+ [extracellular space] + Fe2+ [extracellular space] → H+ [cytosol] + Fe2+ [cytosol]

97. Copper transport via ABC system
   Cu2+ [extracellular space] + H2O [cytosol] + ATP [cytosol] → Cu2+ [cytosol] + ADP [cytosol] + Phosphate [cytosol] + H+ [cytosol]
   Genes: WP_061857557.1

98. Copper-transporting ATPase, EC 3.6.3.-, 3.6.3.4, 3.A.3.-.-
   H2O [cytosol] + ATP [cytosol] + Cu2+ [cytosol] → ADP [cytosol] + Phosphate [cytosol] + Cu2+ [extracellular space] + H+ [cytosol]
   Genes: WP_061857557.1

99. magnesium transport in/out via permease (no H+), EC 1.A.35.-.-
   Mg [cytosol] ⇌ Mg [extracellular space]
   Genes: WP_061857826.1 or WP_061857173.1

100. Mg2+-importing ATPase, EC 3.6.3.2, 7.2.2.m
   H2O [cytosol] + ATP [cytosol] + Mg [extracellular space] → ADP [cytosol] + Phosphate [cytosol] + H+ [cytosol] + Mg [cytosol]

101. magnesium (Mg+2) transport in/out via proton antiport (periplasm)
   2 H+ [cytosol] + Mg [extracellular space] → 2 H+ [extracellular space] + Mg [cytosol]

102. cytochrome-aa oxidase (2 protons translocated)
   cytochrome-aa-red [cytosol] + 0.5 O2 [cytosol] + 4 H+ [cytosol] → cytochrome-aa-ox [cytosol] + H2O [cytosol] + 2 H+ [extracellular space]

103. cytochrome-aa reductase (menaquinol: 2 protons)
   Menaquinol 8 [cytosol] + cytochrome-aa-ox [cytosol] → 2 H+ [extracellular space] + Menaquinone 8 [cytosol] + cytochrome-aa-red [cytosol]

Subsystem: Transport